Folate Metabolism in Lactococcus lactis
Subsystem of Lactococcus lactis subsp. lactis Il1403 (jmcamza/biotech-strains-gems), a genome-scale metabolic model of Lactococcus lactis. It holds 10 reactions and 6 genes.
The model file names no subsystems; reactions are grouped by the subsystem or pathway that their identifiers have in BiGG, VMH, KEGG or MetaCyc, so a group may be only a fragment of its pathway.

1. Glycolaldehyde dehydrogenase, EC 1.2.1.21
   Glycolaldehyde + H2O + NAD+ -> Glycolate + 2 H+ + NADH  (cytosol)

2. Methylenetetrahydrofolate dehydrogenase (NADP), EC 1.5.1.5
   5,10-Methylenetetrahydrofolate + NADP+ <-> 5,10-Methenyltetrahydrofolate + NADPH  (cytosol)
   Genes: NP_267009.1

3. Methenyltetrahydrofolate cyclohydrolase, EC 3.5.4.9
   H2O + 5,10-Methenyltetrahydrofolate <-> 10-Formyltetrahydrofolate + H+  (cytosol)
   Genes: NP_267009.1 or NP_267091.1

4. Tetrahydrofolate aminomethyltransferase, EC 2.1.2.10
   H2O + 5,10-Methenyltetrahydrofolate -> 5-Formyltetrahydrofolate + H+  (cytosol)
   Genes: NP_266757.1

5. 5 formethyltetrahydrofolate cyclo ligase, EC 6.3.3.2
   5-Formyltetrahydrofolate + ATP -> ADP + 5,10-Methenyltetrahydrofolate + Phosphate  (cytosol)
   Genes: NP_266325.1

6. 5,10-methylenetetrahydrofolate reductase (NADH), EC 1.5.1.20
   2 H+ + 5,10-Methylenetetrahydrofolate + NADH -> 5-Methyltetrahydrofolate + NAD+  (cytosol)
   Genes: NP_267410.1

7. 5,10-methylenetetrahydrofolate reductase (NADH), EC 1.5.1.20
   H+ + 5,10-Methylenetetrahydrofolate + NADH -> 5-Methyltetrahydrofolate + NAD+  (cytosol)
   Genes: NP_267410.1

8. 5 10 methylenetetrahydrofolatereductase  NADPH, EC 1.5.1.20
   2 H+ + 5,10-Methylenetetrahydrofolate + NADPH -> 5-Methyltetrahydrofolate + NADP+  (cytosol)
   Genes: NP_267410.1

9. Dihydrofolate reductase
   7,8-Dihydrofolate + NADP+ <-> NADPH + Folate  (cytosol)
   Genes: NP_267306.1

10. Folate reductase, EC 1.5.1.3
   NADPH + Folate -> 7,8-Dihydrofolate + NADP+  (cytosol)
   Genes: NP_267306.1